Path2Models BMID000000142598: Amino sugar and nucleotide sugar metabolism
Organism: Streptococcus pneumoniae SPN034156
30 reactions and 38 genes.
The model assigns no subsystems; reactions are grouped by the KEGG pathway of their KEGG reaction, so a group may be only a fragment of its pathway. Arrows are two-way because the pipeline did not curate directions.

- UDP-D-glucose(2-) ⇌ UDP-alpha-D-galactose in the intracellular. UDP-glucose 4-epimerase (EC 5.1.3.2), encoded by SPN034156_04980 or SPN034156_07120.
- alpha-D-galactose 1-phosphate(2-) + UDP-D-glucose(2-) ⇌ alpha-D-glucose 1-phosphate(2-) + UDP-alpha-D-galactose in the intracellular. UDP-glucose:alpha-D-galactose-1-phosphate uridylyltransferase (EC 2.7.7.12), encoded by SPN034156_06980.
- alpha-D-glucose 6-phosphate(2-) ⇌ alpha-D-glucose 1-phosphate(2-) in the intracellular. alpha-D-Glucose 1-phosphate 1,6-phosphomutase (EC 5.4.2.10, 5.4.2.2, 5.4.2.5, 5.4.2.6, 5.4.2.8), encoded by SPN034156_03990.
- H(+) + diphosphate(3-) + UDP-D-glucose(2-) ⇌ H(+) + UTP (3-) + alpha-D-glucose 1-phosphate(2-) in the intracellular. UTP:alpha-D-glucose-1-phosphate uridylyltransferase (EC 2.7.7.9), encoded by SPN034156_09270.
- H(+) + ATP + alpha-D-glucose 1-phosphate(2-) ⇌ diphosphate(3-) + ADP-D-glucose in the intracellular. ATP:alpha-D-glucose-1-phosphate adenylyltransferase (EC 2.7.7.27), encoded by SPN034156_01150 or SPN034156_01160.
- H(+) + diphosphate(3-) + UDP-N-acetyl-alpha-D-glucosamine(2-) ⇌ H(+) + UTP (3-) + N-acetyl-alpha-D-glucosamine 1-phosphate(2-) in the intracellular. UTP:N-acetyl-alpha-D-glucosamine-1-phosphate uridylyltransferase (EC 2.7.7.23), encoded by SPN034156_19330.
- H(+) + CoA + N-acetyl-alpha-D-glucosamine 1-phosphate(2-) ⇌ acetyl-CoA(4-) + alpha-D-glucosamine 1-phosphate(1-) in the intracellular. Acetyl-CoA:D-glucosamine-1-phosphate N-acetyltransferase (EC 2.3.1.157), encoded by SPN034156_19330.
- H(+) + CoA + N-acetyl-D-glucosamine 6-phosphate ⇌ acetyl-CoA(4-) + 2-ammonio-2-deoxy-D-glucopyranose 6-phosphate(1-) in the intracellular. acetyl-CoA:D-glucosamine-6-phosphate N-acetyltransferase (EC 2.3.1.4), encoded by SPN034156_08930.
- L-glutamine zwitterion + beta-D-fructofuranose 6-phosphate(2-) ⇌ 2-ammonio-2-deoxy-D-glucopyranose 6-phosphate(1-) + L-glutamate in the intracellular. L-glutamine:D-fructose-6-phosphate isomerase (deaminating) (EC 2.6.1.16), encoded by SPN034156_13420 or SPN034156_03330.
- H2O + 2-ammonio-2-deoxy-D-glucopyranose 6-phosphate(1-) ⇌ NH4(+) + beta-D-fructofuranose 6-phosphate(2-) in the intracellular. D-glucosamine-6-phosphate aminohydrolase (ketol isomerizing) (EC 3.5.99.6), encoded by SPN034156_03330 or SPN034156_13420.
- beta-D-fructofuranose 6-phosphate(2-) ⇌ alpha-D-glucose 6-phosphate(2-) in the intracellular. alpha-D-Glucose 6-phosphate ketol-isomerase (EC 5.3.1.9), encoded by SPN034156_09070.
- 2 H(+) + alpha-D-glucose 6-phosphate(2-) + Protein histidine ⇌ D-glucopyranose + Protein N(pi)-phospho-L-histidine in the intracellular. Protein-N(pai)-phosphohistidine:sugar N(pai)-phosphotransferase (EC 2.7.1.69), encoded by SPN034156_05670 or SPN034156_17360.
- 2 H(+) + D-mannopyranose 6-phosphate(2-) + Protein histidine ⇌ D-mannopyranose + Protein N(pi)-phospho-L-histidine in the intracellular. Protein-N(pai)-phosphohistidine:sugar N(pai)-phosphotransferase (EC 2.7.1.69), encoded by SPN034156_09860 or SPN034156_09870 or SPN034156_09880 or SPN034156_09890 or SPN034156_11660 or SPN034156_11670 or SPN034156_11680 or SPN034156_11690 or SPN034156_13560 or SPN034156_13570 or SPN034156_13580.
- 2 H(+) + N-acetyl-beta-muramate 6-phosphate + Protein histidine ⇌ N-acetylmuramate + Protein N(pi)-phospho-L-histidine in the intracellular. Protein-N(pai)-phosphohistidine:sugar N(pai)-phosphotransferase (EC 2.7.1.69), encoded by SPN034156_17360.
- H(+) + D-mannopyranose 6-phosphate(2-) + ADP ⇌ D-mannopyranose + ATP in the intracellular. ATP:D-mannose 6-phosphotransferase (EC 2.7.1.1, 2.7.1.7), encoded by SPN034156_09860 or SPN034156_09870 or SPN034156_09880 or SPN034156_09890 or SPN034156_11660 or SPN034156_11670 or SPN034156_11680 or SPN034156_11690 or SPN034156_13560 or SPN034156_13570 or SPN034156_13580.
- H(+) + alpha-D-glucose 6-phosphate(2-) + ADP ⇌ ATP + alpha-D-glucose in the intracellular. ATP:alpha-D-glucose 6-phosphotransferase (EC 2.7.1.1, 2.7.1.2), encoded by SPN034156_16620.
- an oligophosphate + alpha-D-glucose ⇌ an oligophosphate + alpha-D-glucose 6-phosphate(2-) in the intracellular. Polyphosphate:D-glucose 6-phosphotransferase (EC 2.7.1.63), encoded by SPN034156_16620.
- H(+) + ADP + beta-D-fructofuranose 6-phosphate(2-) ⇌ beta-D-fructofuranose + ATP in the intracellular. ATP:D-fructose 6-phosphotransferase (EC 2.7.1.1, 2.7.1.4), encoded by SPN034156_06010.
- beta-D-fructofuranose 6-phosphate(2-) ⇌ D-mannopyranose 6-phosphate(2-) in the intracellular. D-mannose-6-phosphate aldose-ketose-isomerase (EC 5.3.1.8), encoded by SPN034156_17160.
- H2O + N-acetyl-D-glucosamine 6-phosphate ⇌ acetate + 2-ammonio-2-deoxy-D-glucopyranose 6-phosphate(1-) in the intracellular. N-Acetyl-D-glucosamine-6-phosphate amidohydrolase (EC 3.5.1.25), encoded by SPN034156_08930.
- alpha-D-glucosamine 1-phosphate(1-) ⇌ 2-ammonio-2-deoxy-D-glucopyranose 6-phosphate(1-) in the intracellular. D-Glucosamine 1-phosphate 1,6-phosphomutase (EC 5.4.2.10, 5.4.2.2), encoded by SPN034156_04570.
- H(+) + diphosphate(3-) + UDP-alpha-D-galactose ⇌ H(+) + UTP (3-) + alpha-D-galactose 1-phosphate(2-) in the intracellular. UTP:alpha-D-galactose-1-phosphate uridylyltransferase (EC 2.7.7.10), encoded by SPN034156_06980.
- H(+) + alpha-D-galactose 1-phosphate(2-) + ADP ⇌ ATP + D-galactopyranose in the intracellular. ATP:D-galactose 1-phosphotransferase (EC 2.7.1.6), encoded by SPN034156_06990.
- UDP-N-acetyl-alpha-D-glucosamine(2-) + phosphoenolpyruvate ⇌ UDP-N-acetyl-3-O-(1-carboxylatovinyl)-alpha-D-glucosamine + phosphate in the intracellular. Phosphoenolpyruvate:UDP-N-acetyl-D-glucosamine 1-carboxyvinyl-transferase (EC 2.5.1.7), encoded by SPN034156_00800 or SPN034156_08060.
- H(+) + NADH(2-) + UDP-N-acetyl-3-O-(1-carboxylatovinyl)-alpha-D-glucosamine ⇌ UDP-N-acetyl-alpha-D-muramate + NAD(+) in the intracellular. UDP-N-acetylmuramate:NADP+ oxidoreductase (EC 1.1.1.158), encoded by SPN034156_03090.
- H2O + UDP-D-glucose(2-) + 2 NAD(+) ⇌ 3 H(+) + 2 NADH(2-) + UDP-alpha-D-glucuronate(3-) in the intracellular. UDP-glucose:NAD+ 6-oxidoreductase (EC 1.1.1.22), encoded by SPN034156_12380 or SPN034156_14150.
- H(+) + UDP-N-acetyl-3-O-(1-carboxylatovinyl)-alpha-D-glucosamine + NADPH ⇌ NADP(+) + UDP-N-acetyl-alpha-D-muramate in the intracellular. UDP-N-acetylmuramate:NADP+ oxidoreductase (EC 1.1.1.158), encoded by SPN034156_03090.
- N-acetyl-D-glucosamine 6-phosphate ⇌ N-acetyl-D-mannosamine-6-phosphate in the intracellular. N-Acetyl-D-glucosamine 6-phosphate 2-epimerase (EC 5.1.3.9), encoded by SPN034156_05680.
- N,N'-diacetylchitobiose + H2O ⇌ 2 N-acetyl-D-glucosamine in the intracellular. chitobiose N-acetylglucosaminohydrolase (EC 3.2.1.52), encoded by SPN034156_11630.
- pyruvate + N-acetyl-alpha-D-mannosamine ⇌ N-acetylneuraminate in the intracellular. D-Mannitol:NAD+ 2-oxidoreductase (EC 4.1.3.3), encoded by SPN034156_05600.

Genes: SPN034156_05670, SPN034156_17360, SPN034156_09070, SPN034156_03990, SPN034156_16620, SPN034156_09270, SPN034156_12380, SPN034156_14150, SPN034156_09860, SPN034156_09870, SPN034156_09880, SPN034156_09890, SPN034156_11660, SPN034156_11670, SPN034156_11680, SPN034156_11690, SPN034156_13560, SPN034156_13570, SPN034156_13580, SPN034156_06010, SPN034156_17160, SPN034156_04980, SPN034156_07120, SPN034156_06980, SPN034156_06990, SPN034156_13420, SPN034156_03330, SPN034156_01150, SPN034156_01160, SPN034156_19330, SPN034156_08930, SPN034156_04570, SPN034156_00800, SPN034156_08060, SPN034156_03090, SPN034156_05680, SPN034156_11630, SPN034156_05600